AGORA2 Staphylococcus aureus M0171: Butanoate metabolism
Organism: Staphylococcus aureus M0171
5 reactions and 5 genes.

1. acetolactate decarboxylase, EC 4.1.1.5
   (S)-2-Acetolactate + proton => (R)-Acetoin + Carbon dioxide  (cytosol)
   Genes: B953_RS04530 or B953_RS06450
   MetaNetX MNXR79588

2. acetoin dehydrogenase complex, EC 2.3.1.190
   (R)-Acetoin + Coenzyme A + Nicotinamide adenine dinucleotide <=> Acetaldehyde + Acetyl-CoA + proton + Nicotinamide adenine dinucleotide - reduced  (cytosol)
   MetaNetX MNXR9077

3. R R butanediol dehydrogenase, EC 1.1.1.4
   R R 2 3 Butanediol + Nicotinamide adenine dinucleotide <=> (R)-Acetoin + proton + Nicotinamide adenine dinucleotide - reduced  (cytosol)
   Genes: B953_RS07550
   MetaNetX MNXR79587

4. acyl-CoA dehydrogenase (butanoyl-CoA), EC 1.3.8.1
   crotonoyl-CoA(4-) + proton + Nicotinamide adenine dinucleotide - reduced <=> Butanoyl-CoA + Nicotinamide adenine dinucleotide  (cytosol)
   Genes: B953_RS07790 or B953_RS04900
   MetaNetX MNXR410

5. acyl-CoA dehydrogenase (hexanoyl-CoA), EC 1.3.8.1
   proton + trans-Hex-2-enoyl-CoA + Nicotinamide adenine dinucleotide - reduced <=> Hexanoyl-CoA (n-C6:0CoA) + Nicotinamide adenine dinucleotide  (cytosol)
   Genes: B953_RS07790 or B953_RS04900
   MetaNetX MNXR413